# Microbial metabolism in diverse environments - Streptomyces luomodiensis (part 3 of 3)
KEGG pathway sluo01120
Organism: Streptomyces luomodiensis (Prokaryotes > Bacteria > Actinomycetota > Streptomyces)
Genes are placed on KEGG's reference pathway by orthology. The organism may not use every step.

Further reactions
  Cholest-4-en-3-one <=> Delta4-Dafachronic acid. Cholest-4-en-3-one + 6 Reduced ferredoxin + 6 H+ + 3 Oxygen <=> Delta4-Dafachronic acid + 6 Oxidized ferredoxin + 4 H2O (R11357, EC 1.14.15.29). Catalysed by cholest-4-en-3-one 26-monooxygenase: PS467_13325.
  Delta4-Dafachronic acid <=> (25S)-3-Oxocholest-4-en-26-oyl-CoA. ATP + Delta4-Dafachronic acid + CoA <=> AMP + Diphosphate + (25S)-3-Oxocholest-4-en-26-oyl-CoA (R10770, EC 6.2.1.42). Catalysed by 3-oxocholest-4-en-26-oate---CoA ligase: PS467_06830.
  (25S)-3-Oxocholest-4-en-26-oyl-CoA <=> 3-Oxocholest-4,24-dien-26-oyl-CoA. (25S)-3-Oxocholest-4-en-26-oyl-CoA + Acceptor <=> 3-Oxocholest-4,24-dien-26-oyl-CoA + Reduced acceptor (R13463, EC 1.3.99.-). Catalysed by 3-oxocholest-4-en-26-oyl-CoA dehydrogenase alpha subunit: PS467_06895; 3-oxocholest-4-en-26-oyl-CoA dehydrogenase beta subunit: PS467_21495.
  (25R)-3-Oxocholest-4-en-26-oate <=> (25R)-3-Oxocholest-4-en-26-oyl-CoA. (25R)-3-Oxocholest-4-en-26-oate + ATP + CoA <=> (25R)-3-Oxocholest-4-en-26-oyl-CoA + AMP + Diphosphate (R13461, EC 6.2.1.42). Catalysed by 3-oxocholest-4-en-26-oate---CoA ligase: PS467_06830.
  Pyridoxine <=> Pyridoxal. Pyridoxine + NADP+ <=> Pyridoxal + NADPH + H+ (R01708, EC 1.1.1.65). Catalysed by pyridoxine 4-dehydrogenase: PS467_07940, PS467_22805, PS467_40180.
  Pyridoxamine <=> Pyridoxal. Pyridoxamine + H2O + Oxygen <=> Pyridoxal + Ammonia + Hydrogen peroxide (R01710, EC 1.4.3.5). Catalysed by pyridoxamine 5'-phosphate oxidase: pdxH (PS467_18745), PS467_24550.
  Pyridoxine <=> Pyridoxal. Pyridoxine + Oxygen <=> Pyridoxal + Hydrogen peroxide (R01711, EC 1.4.3.5). Catalysed by pyridoxamine 5'-phosphate oxidase: pdxH, PS467_24550.
  L-Homoserine <=> O-Phospho-L-homoserine. ATP + L-Homoserine <=> ADP + O-Phospho-L-homoserine (R01771, EC 2.7.1.39). Catalysed by homoserine kinase: thrB (PS467_27990).
  O-Phospho-L-homoserine <=> L-Threonine. O-Phospho-L-homoserine + H2O <=> L-Threonine + Orthophosphate (R01466, EC 4.2.3.1). Catalysed by threonine synthase: thrC (PS467_18985), thrC (PS467_27985).
  L-Threonine <=> Glycine. L-Threonine <=> Glycine + Acetaldehyde (R00751, EC 4.1.2.48). Catalysed by threonine aldolase: PS467_07200.
  L-Homoserine <=> L-Aspartate 4-semialdehyde. L-Homoserine + NAD+ <=> L-Aspartate 4-semialdehyde + NADH + H+ (R01773, EC 1.1.1.3). Catalysed by homoserine dehydrogenase: PS467_27980.
  L-Homoserine <=> L-Aspartate 4-semialdehyde. L-Homoserine + NADP+ <=> L-Aspartate 4-semialdehyde + NADPH + H+ (R01775, EC 1.1.1.3). Catalysed by homoserine dehydrogenase: PS467_27980.
  3-[(3aS,4S,7aS)-7a-Methyl-1,5-dioxo-octahydro-1H-inden-4-yl]propanoate <=> 3-[(3aS,4S,7aS)-7a-Methyl-1,5-dioxo-octahydro-1H-inden-4-yl]propanoyl-CoA. ATP + 3-[(3aS,4S,7aS)-7a-Methyl-1,5-dioxo-octahydro-1H-inden-4-yl]propanoate + CoA <=> AMP + Diphosphate + 3-[(3aS,4S,7aS)-7a-Methyl-1,5-dioxo-octahydro-1H-inden-4-yl]propanoyl-CoA (R10769, EC 6.2.1.41). Catalysed by HIP---CoA ligase: PS467_24615.
  3-[(3aS,4S,7aS)-7a-Methyl-1,5-dioxo-octahydro-1H-inden-4-yl]propanoyl-CoA <=> 3-[(3aS,4S,5R,7aS)-5-Hydroxy-7a-methyl-1-oxooctahydro-1H-inden-4-yl]propanoyl-CoA (R13475, EC 1.1.-.-). Catalysed by hydroxylacyl dehydrogenase: PS467_08150.
  Pectin <=> Pectate. Pectin + n H2O <=> n Methanol + Pectate (R02362, EC 3.1.1.11). Catalysed by pectinesterase: PS467_03380.
  Pectate <=> 4-(4-Deoxy-alpha-D-gluc-4-enuronosyl)-D-galacturonate. Pectate <=> 4-(4-Deoxy-alpha-D-gluc-4-enuronosyl)-D-galacturonate + Pectate (R02361, EC 4.2.2.2). Catalysed by pectate lyase: PS467_02040, PS467_11250; pectate lyase: PS467_28435.
  L-Rhamnose <=> L-Rhamnulose (R02437, EC 5.3.1.14). Catalysed by L-rhamnose isomerase / sugar isomerase: rhaI (PS467_34690).
  L-Rhamnulose <=> L-Rhamnulose 1-phosphate. ATP + L-Rhamnulose <=> ADP + L-Rhamnulose 1-phosphate (R03014, EC 2.7.1.5). Catalysed by rhamnulokinase: PS467_34680.
  2-Dehydro-3-deoxy-L-rhamnonate <=> (S)-Lactaldehyde. 2-Dehydro-3-deoxy-L-rhamnonate <=> (S)-Lactaldehyde + Pyruvate (R02261, EC 4.1.2.53). Catalysed by 2-dehydro-3-deoxy-L-rhamnonate aldolase: PS467_39005.
  D-Mannonate <=> D-Fructuronate. D-Mannonate + NAD+ <=> D-Fructuronate + NADH + H+ (R02454, EC 1.1.1.57). Catalysed by fructuronate reductase: PS467_32635.
  4-Hydroxyphenylacetate <=> 3,4-Dihydroxyphenylacetate. 4-Hydroxyphenylacetate + Oxygen + NADH + H+ <=> 3,4-Dihydroxyphenylacetate + NAD+ + H2O (R02698, EC 1.14.14.9). Catalysed by flavin reductase (NADH): PS467_00795, PS467_02890.
  N-Succinyl-LL-2,6-diaminoheptanedioate <=> LL-2,6-Diaminoheptanedioate. N-Succinyl-LL-2,6-diaminoheptanedioate + H2O <=> Succinate + LL-2,6-Diaminoheptanedioate (R02734, EC 3.5.1.18). Catalysed by succinyl-diaminopimelate desuccinylase: PS467_01405, dapE (PS467_26770).
  LL-2,6-Diaminoheptanedioate <=> meso-2,6-Diaminoheptanedioate (R02735, EC 5.1.1.7). Catalysed by diaminopimelate epimerase: dapF (PS467_30135).
  meso-2,6-Diaminoheptanedioate <=> L-Lysine. meso-2,6-Diaminoheptanedioate <=> L-Lysine + CO2 (R00451, EC 4.1.1.20). Catalysed by diaminopimelate decarboxylase: PS467_10375, PS467_17595, lysA (PS467_27975).
  Vanillate <=> 5-Carboxyvanillic acid. 5-Carboxyvanillic acid <=> Vanillate + CO2 (R09278). Catalysed by 5-carboxyvanillate decarboxylase: PS467_01725.
  L-Fuculose 1-phosphate <=> (S)-Lactaldehyde + Glycerone phosphate. L-Fuculose 1-phosphate <=> Glycerone phosphate + (S)-Lactaldehyde (R02262, EC 4.1.2.17). Catalysed by L-fuculose-phosphate aldolase: PS467_11125.
  D-Fructose <=> D-Fructose 1-phosphate. Protein N(pi)-phospho-L-histidine + D-Fructose <=> Protein histidine + D-Fructose 1-phosphate (R03232, EC 2.7.1.202). Catalysed by fructose PTS system EIIBC or EIIC component: PS467_25300.
  2-Carboxy-2,5-dihydro-5-oxofuran-2-acetate <=> 3-Carboxy-cis,cis-muconate (R03307, EC 5.5.1.2). Catalysed by 3-carboxy-cis,cis-muconate cycloisomerase: pcaB (PS467_14385), PS467_35405.
  2-Carboxy-2,5-dihydro-5-oxofuran-2-acetate <=> 2-Oxo-2,3-dihydrofuran-5-acetate. 2-Carboxy-2,5-dihydro-5-oxofuran-2-acetate <=> 2-Oxo-2,3-dihydrofuran-5-acetate + CO2 (R03470, EC 4.1.1.44). Catalysed by 4-carboxymuconolactone decarboxylase: PS467_34150, PS467_36030; 3-oxoadipate enol-lactonase / 4-carboxymuconolactone decarboxylase: PS467_02925, pcaD, PS467_31455.
  D-Allose 6-phosphate <=> D-Allulose 6-phosphate (R09030, EC 5.3.1.6). Catalysed by ribose 5-phosphate isomerase B: PS467_15150, PS467_25815, PS467_38440.
  Geraniol <=> Geranial. Geraniol + NADP+ <=> Geranial + NADPH + H+ (R03581, EC 1.1.1.183). Catalysed by alcohol/geraniol dehydrogenase (NADP+): PS467_19090.
  3-Hydroxy-3-(4-methylpent-3-en-1-yl)glutaryl-CoA <=> 7-Methyl-3-oxo-6-octenoyl-CoA. 3-Hydroxy-3-(4-methylpent-3-en-1-yl)glutaryl-CoA <=> 7-Methyl-3-oxo-6-octenoyl-CoA + Acetate (R08090, EC 4.1.3.4). Catalysed by hydroxymethylglutaryl-CoA lyase: PS467_07360, PS467_15910, PS467_37755, PS467_41080.
  7-Methyl-3-oxo-6-octenoyl-CoA <=> 5-Methylhex-4-enoyl-CoA + Acetyl-CoA. 7-Methyl-3-oxo-6-octenoyl-CoA + CoA <=> 5-Methylhex-4-enoyl-CoA + Acetyl-CoA (R08091, EC 2.3.1.16). Catalysed by acetyl-CoA acyltransferase: PS467_08140, PS467_08620, PS467_13320, PS467_30780.
  (2E)-5-Methylhexa-2,4-dienoyl-CoA <=> 3-Hydroxy-5-methylhex-4-enoyl-CoA. (2E)-5-Methylhexa-2,4-dienoyl-CoA + H2O <=> 3-Hydroxy-5-methylhex-4-enoyl-CoA (R08093, EC 4.2.1.17). Catalysed by enoyl-CoA hydratase: PS467_28605; 3-hydroxyacyl-CoA dehydrogenase / enoyl-CoA hydratase / 3-hydroxybutyryl-CoA epimerase: PS467_32860.
  3-Hydroxy-5-methylhex-4-enoyl-CoA <=> 5-Methyl-3-oxo-4-hexenoyl-CoA. 3-Hydroxy-5-methylhex-4-enoyl-CoA + NAD+ <=> 5-Methyl-3-oxo-4-hexenoyl-CoA + NADH + H+ (R08094, EC 1.1.1.35). Catalysed by 3-hydroxyacyl-CoA dehydrogenase / enoyl-CoA hydratase / 3-hydroxybutyryl-CoA epimerase: PS467_32860.
  5-Methyl-3-oxo-4-hexenoyl-CoA <=> 3-Methylcrotonyl-CoA. 5-Methyl-3-oxo-4-hexenoyl-CoA + CoA <=> 3-Methylcrotonyl-CoA + Acetyl-CoA (R08095, EC 2.3.1.16). Catalysed by acetyl-CoA acyltransferase: PS467_08140, PS467_08620, PS467_13320, PS467_30780.
  2-Chloromaleylacetate <=> 2-Maleylacetate. 2-Chloromaleylacetate + NADH <=> 2-Maleylacetate + NAD+ + Cl- (R05355, EC 1.3.1.32). Catalysed by maleylacetate reductase: PS467_01280.
  O-Phospho-L-serine <=> 3-Phosphonooxypyruvate. O-Phospho-L-serine + 2-Oxoglutarate <=> 3-Phosphonooxypyruvate + L-Glutamate (R04173, EC 2.6.1.52). Catalysed by phosphoserine aminotransferase: serC (PS467_18800).
  2,3,4,5-Tetrahydrodipicolinate <=> (2S,4S)-4-Hydroxy-2,3,4,5-tetrahydrodipicolinate. 2,3,4,5-Tetrahydrodipicolinate + NAD+ + H2O <=> (2S,4S)-4-Hydroxy-2,3,4,5-tetrahydrodipicolinate + NADH + H+ (R04198, EC 1.17.1.8). Catalysed by 4-hydroxy-tetrahydrodipicolinate reductase: dapB (PS467_29890).
  2,3,4,5-Tetrahydrodipicolinate <=> (2S,4S)-4-Hydroxy-2,3,4,5-tetrahydrodipicolinate. 2,3,4,5-Tetrahydrodipicolinate + NADP+ + H2O <=> (2S,4S)-4-Hydroxy-2,3,4,5-tetrahydrodipicolinate + NADPH + H+ (R04199, EC 1.17.1.8). Catalysed by 4-hydroxy-tetrahydrodipicolinate reductase: dapB.
  Protoanemonin <=> cis-Acetylacrylate. Protoanemonin + H2O <=> cis-Acetylacrylate (R05510, EC 3.1.1.45). Catalysed by carboxymethylenebutenolidase: PS467_05780, PS467_35315, PS467_35845.
  2-Pyrone-4,6-dicarboxylate <=> (1E)-4-Oxobut-1-ene-1,2,4-tricarboxylate. 2-Pyrone-4,6-dicarboxylate + H2O <=> (1E)-4-Oxobut-1-ene-1,2,4-tricarboxylate (R04277, EC 3.1.1.57). Catalysed by 2-pyrone-4,6-dicarboxylate lactonase: PS467_17945.
  2-Bromomaleylacetate <=> 2-Maleylacetate. 2-Bromomaleylacetate + NADH + H+ <=> 2-Maleylacetate + NAD+ + Bromide (R07781, EC 1.3.1.32). Catalysed by maleylacetate reductase: PS467_01280.
  2,3,4,5-Tetrahydrodipicolinate <=> N-Succinyl-2-L-amino-6-oxoheptanedioate. Succinyl-CoA + 2,3,4,5-Tetrahydrodipicolinate + H2O <=> CoA + N-Succinyl-2-L-amino-6-oxoheptanedioate (R04365, EC 2.3.1.117). Catalysed by 2,3,4,5-tetrahydropyridine-2,6-dicarboxylate N-succinyltransferase: dapD (PS467_11380).
  N-Succinyl-LL-2,6-diaminoheptanedioate <=> N-Succinyl-2-L-amino-6-oxoheptanedioate. N-Succinyl-LL-2,6-diaminoheptanedioate + 2-Oxoglutarate <=> N-Succinyl-2-L-amino-6-oxoheptanedioate + L-Glutamate (R04475, EC 2.6.1.17). Catalysed by acetylornithine/N-succinyldiaminopimelate aminotransferase: PS467_33370; N-succinyldiaminopimelate aminotransferase: PS467_22135.
  4-Carboxy-4-hydroxy-2-oxoadipate <=> (1E,3E)-4-Hydroxybuta-1,3-diene-1,2,4-tricarboxylate. 4-Carboxy-4-hydroxy-2-oxoadipate <=> (1E)-4-Oxobut-1-ene-1,2,4-tricarboxylate + H2O (R04478, EC 4.2.1.83). Catalysed by 4-oxalmesaconate hydratase: PS467_02250, PS467_17940, PS467_40265.
  (1E,3E)-4-Hydroxybuta-1,3-diene-1,2,4-tricarboxylate <=> (1E)-4-Oxobut-1-ene-1,2,4-tricarboxylate. (1E)-4-Oxobut-1-ene-1,2,4-tricarboxylate <=> (1E,3E)-4-Hydroxybuta-1,3-diene-1,2,4-tricarboxylate (R07839, EC 5.3.2.8). Catalysed by 4-oxalomesaconate tautomerase: PS467_36385.
  cis-4-Carboxymethylenebut-2-en-4-olide <=> 2-Maleylacetate. cis-4-Carboxymethylenebut-2-en-4-olide + H2O <=> 2-Maleylacetate (R03893, EC 3.1.1.45). Catalysed by carboxymethylenebutenolidase: PS467_05780, PS467_35315, PS467_35845.
  Parathion <=> Paraoxon. Parathion + [Reduced NADPH---hemoprotein reductase] + Oxygen <=> Paraoxon + [Oxidized NADPH---hemoprotein reductase] + Sulfur + H2O (R05259, EC 1.14.14.1). Catalysed by cytochrome P450 / NADPH-cytochrome P450 reductase: PS467_38605.
  Chloroacetaldehyde <=> Chloroacetic acid. Chloroacetaldehyde + NAD+ + H2O <=> Chloroacetic acid + NADH + H+ (R05286, EC 1.2.1.3). Catalysed by aldehyde dehydrogenase (NAD+): PS467_00250, PS467_13265, PS467_17930, PS467_19835, PS467_36000, PS467_38525, PS467_39895.
  Chloroacetic acid <=> Glycolate. Chloroacetic acid + H2O <=> Glycolate + Hydrochloric acid (R05287, EC 3.8.1.3). Catalysed by haloacetate dehalogenase: PS467_03180, PS467_13120, PS467_24330.
  trans-3-Chloro-2-propene-1-ol <=> trans-3-Chloroallyl aldehyde. trans-3-Chloro-2-propene-1-ol + NAD+ <=> trans-3-Chloroallyl aldehyde + NADH + H+ (R05233, EC 1.1.1.1). Catalysed by alcohol dehydrogenase: PS467_01240; S-(hydroxymethyl)glutathione dehydrogenase / alcohol dehydrogenase: PS467_13180; alcohol dehydrogenase, propanol-preferring: PS467_15395.
  trans-3-Chloroallyl aldehyde <=> trans-3-Chloroacrylic acid. trans-3-Chloroallyl aldehyde + H2O <=> trans-3-Chloroacrylic acid + 2 H+ (R05237, EC 1.2.1.3). Catalysed by aldehyde dehydrogenase (NAD+): PS467_00250, PS467_13265, PS467_17930, PS467_19835, PS467_36000, PS467_38525, PS467_39895.
  cis-3-Chloro-2-propene-1-ol <=> cis-3-Chloroallyl aldehyde. cis-3-Chloro-2-propene-1-ol + NAD+ <=> cis-3-Chloroallyl aldehyde + NADH + H+ (R05234, EC 1.1.1.1). Catalysed by alcohol dehydrogenase: PS467_01240; S-(hydroxymethyl)glutathione dehydrogenase / alcohol dehydrogenase: PS467_13180; alcohol dehydrogenase, propanol-preferring: PS467_15395.
  cis-3-Chloroallyl aldehyde <=> cis-3-Chloroacrylic acid. cis-3-Chloroallyl aldehyde + H2O <=> cis-3-Chloroacrylic acid + 2 H+ (R05238, EC 1.2.1.3). Catalysed by aldehyde dehydrogenase (NAD+): PS467_00250, PS467_13265, PS467_17930, PS467_19835, PS467_36000, PS467_38525, PS467_39895.
  Benzoylacetyl-CoA <=> Benzoyl-CoA. Benzoylacetyl-CoA + CoA <=> Benzoyl-CoA + Acetyl-CoA (R05506, EC 2.3.1.16). Catalysed by acetyl-CoA acyltransferase: PS467_08140, PS467_08620, PS467_13320, PS467_30780.
  3-(3-Hydroxyphenyl)propanoic acid <=> 3-(2,3-Dihydroxyphenyl)propanoate. 3-(3-Hydroxyphenyl)propanoic acid + Oxygen + NADH + H+ <=> 3-(2,3-Dihydroxyphenyl)propanoate + H2O + NAD+ (R06786, EC 1.14.13.127). Catalysed by 3-(3-hydroxy-phenyl)propionate hydroxylase: PS467_01085, PS467_05765, PS467_08610, PS467_30065.
  Phenylpropanoate <=> cis-3-(Carboxy-ethyl)-3,5-cyclo-hexadiene-1,2-diol. Phenylpropanoate + Oxygen + NADH + H+ <=> cis-3-(Carboxy-ethyl)-3,5-cyclo-hexadiene-1,2-diol + NAD+ (R06782, EC 1.14.12.19). Catalysed by 3-phenylpropionate/trans-cinnamate dioxygenase ferredoxin reductase component: PS467_05720, PS467_12275, PS467_14175; 3-phenylpropionate/trans-cinnamate dioxygenase ferredoxin component: PS467_06660, PS467_11425.
  4-Chlorocatechol <=> 3-Chloro-cis,cis-muconate. 4-Chlorocatechol + Oxygen <=> 3-Chloro-cis,cis-muconate (R04258, EC 1.13.11.1). Catalysed by catechol 1,2-dioxygenase: catA.
  cis-2-Chloro-4-carboxymethylenebut-2-en-1,4-olide <=> 2-Chloromaleylacetate. cis-2-Chloro-4-carboxymethylenebut-2-en-1,4-olide + H2O <=> 2-Chloromaleylacetate (R05511, EC 3.1.1.45). Catalysed by carboxymethylenebutenolidase: PS467_05780, PS467_35315, PS467_35845.
  trans-4-Carboxymethylenebut-2-en-4-olide <=> 2-Maleylacetate. trans-4-Carboxymethylenebut-2-en-4-olide + H2O <=> 2-Maleylacetate (R06838, EC 3.1.1.45). Catalysed by carboxymethylenebutenolidase: PS467_05780, PS467_35315, PS467_35845.
  Urea-1-carboxylate <=> CO2. Urea-1-carboxylate + H2O <=> 2 CO2 + 2 Ammonia (R00005, EC 3.5.1.54). Catalysed by allophanate hydrolase: atzF (PS467_39790).
  Biuret <=> Urea-1-carboxylate. Biuret + H2O <=> Urea-1-carboxylate + Ammonia (R05563, EC 3.5.1.84). Catalysed by biuret amidohydrolase: PS467_39785.
  D-Mannonate <=> 2-Dehydro-3-deoxy-D-gluconate. D-Mannonate <=> 2-Dehydro-3-deoxy-D-gluconate + H2O (R05606, EC 4.2.1.8). Catalysed by mannonate dehydratase: PS467_32630.
  Ferulate <=> Feruloyl-CoA. Ferulate + CoA + ATP <=> Feruloyl-CoA + Products of ATP breakdown (R05744, EC 6.2.1.34). Catalysed by trans-feruloyl-CoA synthase: PS467_40785.
  2,5-Dichloro-carboxymethylenebut-2-en-4-olide <=> 2,5-Dichloro-4-oxohex-2-enedioate. 2,5-Dichloro-carboxymethylenebut-2-en-4-olide + H2O <=> 2,5-Dichloro-4-oxohex-2-enedioate (R06835, EC 3.1.1.45). Catalysed by carboxymethylenebutenolidase: PS467_05780, PS467_35315, PS467_35845.
  2,5-Dichloro-4-oxohex-2-enedioate <=> 2-Chloro-3-oxoadipate. 2,5-Dichloro-4-oxohex-2-enedioate + 2 NADH + 2 H+ <=> 2-Chloro-3-oxoadipate + Hydrochloric acid + 2 NAD+ (R06848, EC 1.3.1.32). Catalysed by maleylacetate reductase: PS467_01280.
  1-Hydroxymethylnaphthalene <=> 1-Naphthaldehyde. 1-Hydroxymethylnaphthalene + NAD+ <=> 1-Naphthaldehyde + NADH + H+ (R06917, EC 1.1.1.1). Catalysed by alcohol dehydrogenase: PS467_01240; S-(hydroxymethyl)glutathione dehydrogenase / alcohol dehydrogenase: PS467_13180; alcohol dehydrogenase, propanol-preferring: PS467_15395.
  (2-Naphthyl)methanol <=> 2-Naphthaldehyde. (2-Naphthyl)methanol + NAD+ <=> 2-Naphthaldehyde + NADH + H+ (R06927, EC 1.1.1.1). Catalysed by alcohol dehydrogenase: PS467_01240; S-(hydroxymethyl)glutathione dehydrogenase / alcohol dehydrogenase: PS467_13180; alcohol dehydrogenase, propanol-preferring: PS467_15395.
  2-Phenylacetamide <=> Phenylacetic acid. 2-Phenylacetamide + H2O <=> Phenylacetic acid + Ammonia (R02540, EC 3.5.1.4). Catalysed by amidase: PS467_02300, PS467_13580, PS467_18235, PS467_20485.
  Benzamide <=> Benzoate. Benzamide + H2O <=> Benzoate + Ammonia (R05590, EC 3.5.1.4). Catalysed by amidase: PS467_02300, PS467_13580, PS467_18235, PS467_20485.
  Trinitrotoluene <=> 4-Hydroxylamino-2,6-dinitrotoluene. Trinitrotoluene + 2 NADPH + 2 H+ <=> 4-Hydroxylamino-2,6-dinitrotoluene + 2 NADP+ + H2O (R08014, EC 1.-.-.-). Catalysed by N-ethylmaleimide reductase: PS467_01575, PS467_08530.
  Trinitrotoluene <=> 4-Hydroxylamino-2,6-dinitrotoluene. Trinitrotoluene + 2 NADH + 2 H+ <=> 4-Hydroxylamino-2,6-dinitrotoluene + 2 NAD+ + H2O (R08017, EC 1.-.-.-). Catalysed by N-ethylmaleimide reductase: PS467_01575, PS467_08530.
  Trinitrotoluene <=> 2-Hydroxylamino-4,6-dinitrotoluene. Trinitrotoluene + 2 NADH + 2 H+ <=> 2-Hydroxylamino-4,6-dinitrotoluene + 2 NAD+ + H2O (R08042, EC 1.-.-.-). Catalysed by N-ethylmaleimide reductase: PS467_01575, PS467_08530.
  Nerol <=> cis-Citral. Nerol + NADP+ <=> cis-Citral + NADPH + H+ (R08083, EC 1.1.1.183). Catalysed by alcohol/geraniol dehydrogenase (NADP+): PS467_19090.
  2-Fluorobenzoate <=> 2-Fluorocyclohexadiene-cis,cis-1,2-diol-1-carboxylate. 2-Fluorobenzoate + NADH + H+ + Oxygen <=> 2-Fluorocyclohexadiene-cis,cis-1,2-diol-1-carboxylate + NAD+ (R08100, EC 1.14.12.10). Catalysed by benzoate/toluate 1,2-dioxygenase subunit alpha: benA; benzoate/toluate 1,2-dioxygenase subunit beta: benB; benzoate/toluate 1,2-dioxygenase reductase component: benC.
  2-Fluorobenzoate <=> 6-Fluorocyclohexadiene-cis,cis-1,2-diol-1-carboxylate. 2-Fluorobenzoate + NADH + H+ + Oxygen <=> 6-Fluorocyclohexadiene-cis,cis-1,2-diol-1-carboxylate + NAD+ (R08101, EC 1.14.12.10). Catalysed by benzoate/toluate 1,2-dioxygenase subunit alpha: benA; benzoate/toluate 1,2-dioxygenase subunit beta: benB; benzoate/toluate 1,2-dioxygenase reductase component: benC.
  3-Fluorocatechol <=> 2-Fluoro-cis,cis-muconate. 3-Fluorocatechol + Oxygen <=> 2-Fluoro-cis,cis-muconate (R08114, EC 1.13.11.1). Catalysed by catechol 1,2-dioxygenase: catA.
  5-Fluoromuconolactone <=> 2-Maleylacetate. 5-Fluoromuconolactone + H2O <=> 2-Maleylacetate + Hydrofluoric acid (R08120, EC 3.1.1.45). Catalysed by carboxymethylenebutenolidase: PS467_05780, PS467_35315, PS467_35845.
  4-Fluorocatechol <=> 3-Fluoro-cis,cis-muconate. 4-Fluorocatechol + Oxygen <=> 3-Fluoro-cis,cis-muconate (R08115, EC 1.13.11.1). Catalysed by catechol 1,2-dioxygenase: catA.
  4-Fluoromuconolactone <=> 2-Maleylacetate. 4-Fluoromuconolactone + H2O <=> 2-Maleylacetate + Hydrofluoric acid (R08121, EC 3.1.1.45). Catalysed by carboxymethylenebutenolidase: PS467_05780, PS467_35315, PS467_35845.
  3-Fluorobenzoate <=> 3-Fluorocyclohexadiene-cis,cis-1,2-diol-1-carboxylate. 3-Fluorobenzoate + NADH + Oxygen + H+ <=> 3-Fluorocyclohexadiene-cis,cis-1,2-diol-1-carboxylate + NAD+ (R08108, EC 1.14.12.10). Catalysed by benzoate/toluate 1,2-dioxygenase subunit alpha: benA; benzoate/toluate 1,2-dioxygenase subunit beta: benB; benzoate/toluate 1,2-dioxygenase reductase component: benC.
  3-Fluorocyclohexadiene-cis,cis-1,2-diol-1-carboxylate <=> 3-Fluorocatechol. 3-Fluorocyclohexadiene-cis,cis-1,2-diol-1-carboxylate + NAD+ <=> 3-Fluorocatechol + NADH + CO2 + H+ (R08111, EC 1.3.1.25). Catalysed by dihydroxycyclohexadiene carboxylate dehydrogenase: benD.
  3-Fluorobenzoate <=> 5-Fluorocyclohexadiene-cis,cis-1,2-diol-1-carboxylate. 3-Fluorobenzoate + NADH + H+ + Oxygen <=> 5-Fluorocyclohexadiene-cis,cis-1,2-diol-1-carboxylate + NAD+ (R08109, EC 1.14.12.10). Catalysed by benzoate/toluate 1,2-dioxygenase subunit alpha: benA; benzoate/toluate 1,2-dioxygenase subunit beta: benB; benzoate/toluate 1,2-dioxygenase reductase component: benC.
  5-Fluorocyclohexadiene-cis,cis-1,2-diol-1-carboxylate <=> 4-Fluorocatechol. 5-Fluorocyclohexadiene-cis,cis-1,2-diol-1-carboxylate + NAD+ <=> 4-Fluorocatechol + NADH + CO2 + H+ (R08112, EC 1.3.1.25). Catalysed by dihydroxycyclohexadiene carboxylate dehydrogenase: benD.
  4-Fluorobenzoate <=> 4-Fluorocyclohexadiene-cis,cis-1,2-diol-1-carboxylate. 4-Fluorobenzoate + NADH + H+ + Oxygen <=> 4-Fluorocyclohexadiene-cis,cis-1,2-diol-1-carboxylate + NAD+ (R08110, EC 1.14.12.10). Catalysed by benzoate/toluate 1,2-dioxygenase subunit alpha: benA; benzoate/toluate 1,2-dioxygenase subunit beta: benB; benzoate/toluate 1,2-dioxygenase reductase component: benC.
  4-Fluorocyclohexadiene-cis,cis-1,2-diol-1-carboxylate <=> 4-Fluorocatechol. 4-Fluorocyclohexadiene-cis,cis-1,2-diol-1-carboxylate + NAD+ <=> 4-Fluorocatechol + NADH + CO2 + H+ (R08113, EC 1.3.1.25). Catalysed by dihydroxycyclohexadiene carboxylate dehydrogenase: benD.
  L-Fucose <=> L-Fucono-1,5-lactone. L-Fucose + NAD+ <=> L-Fucono-1,5-lactone + NADH + H+ (R08926, EC 1.1.1.122). Catalysed by D-threo-aldose 1-dehydrogenase: PS467_09880.
  L-Fucono-1,5-lactone <=> L-Fuconate. L-Fucono-1,5-lactone + H2O <=> L-Fuconate (R10689, EC 3.1.1.120). Catalysed by L-fucono-1,5-lactonase: PS467_09875.
  L-Fuconate <=> 2-Dehydro-3-deoxy-L-fuconate. L-Fuconate <=> 2-Dehydro-3-deoxy-L-fuconate + H2O (R03688, EC 4.2.1.68). Catalysed by L-fuconate dehydratase: PS467_09905.
  Tetrachlorocatechol <=> Tetrachloro-cis,cis-muconate. Tetrachlorocatechol + Oxygen <=> Tetrachloro-cis,cis-muconate (R09134, EC 1.13.11.1). Catalysed by catechol 1,2-dioxygenase: catA.
  2,3,5-Trichlorodienelactone <=> 2,3,5-Trichloromaleylacetate. 2,3,5-Trichlorodienelactone + H2O <=> 2,3,5-Trichloromaleylacetate (R09136, EC 3.1.1.45). Catalysed by carboxymethylenebutenolidase: PS467_05780, PS467_35315, PS467_35845.
  2,3,5-Trichloromaleylacetate <=> 2,4-Dichloro-3-oxoadipate. 2,3,5-Trichloromaleylacetate + 2 NADH + 2 H+ <=> 2,4-Dichloro-3-oxoadipate + 2 NAD+ + Hydrochloric acid (R09137, EC 1.3.1.32). Catalysed by maleylacetate reductase: PS467_01280.
  2,3,5-Trichloromaleylacetate <=> 2,4-Dichloro-3-oxoadipate. 2,3,5-Trichloromaleylacetate + 2 NADPH + 2 H+ <=> 2,4-Dichloro-3-oxoadipate + 2 NADP+ + Hydrochloric acid (R09138, EC 1.3.1.32). Catalysed by maleylacetate reductase: PS467_01280.
  3-Chloro-2-methyldienelactone <=> 3-Chloro-2-methylmaleylacetate. 3-Chloro-2-methyldienelactone + H2O <=> 3-Chloro-2-methylmaleylacetate (R09220, EC 3.1.1.45). Catalysed by carboxymethylenebutenolidase: PS467_05780, PS467_35315, PS467_35845.
  2-Chloro-5-methyl-cis-dienelactone <=> 2-Chloro-5-methylmaleylacetate. 2-Chloro-5-methyl-cis-dienelactone + H2O <=> 2-Chloro-5-methylmaleylacetate (R09222, EC 3.1.1.45). Catalysed by carboxymethylenebutenolidase: PS467_05780, PS467_35315, PS467_35845.
  2-Chloro-5-methylmaleylacetate <=> 5-Methylmaleylacetate. 2-Chloro-5-methylmaleylacetate + NADH + H+ <=> 5-Methylmaleylacetate + NAD+ + Hydrochloric acid (R09223, EC 1.3.1.32). Catalysed by maleylacetate reductase: PS467_01280.
  5-Methylmaleylacetate <=> 2-Methyl-3-oxoadipate. 5-Methylmaleylacetate + NADH + H+ <=> 2-Methyl-3-oxoadipate + NAD+ (R09224, EC 1.3.1.32). Catalysed by maleylacetate reductase: PS467_01280.
  1D-chiro-Inositol <=> 1-Keto-D-chiro-inositol. 1D-chiro-Inositol + NAD+ <=> 1-Keto-D-chiro-inositol + NADH + H+ (R09951, EC 1.1.1.369). Catalysed by myo-inositol 2-dehydrogenase / D-chiro-inositol 1-dehydrogenase: PS467_03085, PS467_15590.
  5-Androstene-3,17-dione <=> Androstenedione (R09955, EC 5.3.3.1). Catalysed by steroid Delta-isomerase: PS467_03875, PS467_03880.
  Methanesulfonic acid <=> Sulfite. Methanesulfonic acid + Reduced FMN + Oxygen <=> FMN + Sulfite + H2O + Formaldehyde (R10206, EC 1.14.14.34, 1.14.14.5). Catalysed by FMN reductase: ssuE (PS467_32730), ssuE (PS467_38330), PS467_40750; alkanesulfonate monooxygenase: PS467_04980, PS467_32720, PS467_37175, PS467_37765, PS467_39680, PS467_41070.
  4-Oxocyclohex-2-ene-1-carboxylate <=> 4-Oxocyclohex-2,5-dienecarboxylate (R13325). Catalysed by 4-oxocyclohex-2-ene-1-carboxylate desaturase: PS467_07695.
  3,24-Dioxocholest-4-en-26-oyl-CoA <=> 3-Oxochol-4-en-24-oyl-CoA. 3,24-Dioxocholest-4-en-26-oyl-CoA + CoA <=> 3-Oxochol-4-en-24-oyl-CoA + Propanoyl-CoA (R13467, EC 2.3.1.16). Catalysed by acetyl-CoA acyltransferase: PS467_08140, PS467_08620, PS467_13320, PS467_30780.
  (22S)-Hydroxy-3-oxochol-4-en-24-oyl-CoA <=> 3,22-Dioxochol-4-en-24-oyl-CoA. (22S)-Hydroxy-3-oxochol-4-en-24-oyl-CoA + NAD+ <=> 3,22-Dioxochol-4-en-24-oyl-CoA + NADH + H+ (R13470, EC 1.1.1.-). Catalysed by (22S)-hydroxy-3-oxochol-4-en-24-oyl-CoA dehydrogenase: PS467_13175.
  3,22-Dioxochol-4-en-24-oyl-CoA <=> 3-Oxopregnene-20-carboxyl-CoA. 3,22-Dioxochol-4-en-24-oyl-CoA + CoA <=> 3-Oxopregnene-20-carboxyl-CoA + Acetyl-CoA (R13471, EC 2.3.1.16). Catalysed by acetyl-CoA acyltransferase: PS467_08140, PS467_08620, PS467_13320, PS467_30780.
  3-Oxo-4,17-pregnadiene-20-carboxyl-CoA <=> 17-Hydroxy-3-oxo-4-pregnene-20-carboxyl-CoA. 3-Oxo-4,17-pregnadiene-20-carboxyl-CoA + H2O <=> 17-Hydroxy-3-oxo-4-pregnene-20-carboxyl-CoA (R13473, EC 4.2.1.-). Catalysed by 3-oxo-4,17-pregnadiene-20-carboxyl-CoA hydratase alpha subunit: PS467_20775; 3-oxo-4,17-pregnadiene-20-carboxyl-CoA hydratase beta subunit: PS467_20770.
  17-Hydroxy-3-oxo-4-pregnene-20-carboxyl-CoA <=> Androstenedione. 17-Hydroxy-3-oxo-4-pregnene-20-carboxyl-CoA <=> Androstenedione + Propanoyl-CoA (R13474, EC 4.1.3.-). Catalysed by 17-hydroxy-3-oxo-4-pregnene-20-carboxyl-CoA lyase: PS467_20765.
  (2E)-3-[(3aS,4S,5R,7aS)-5-Hydroxy-7a-methyl-1-oxooctahydro-1H-inden-4-yl]prop-2-enoyl-CoA <=> 3-[(3aS,4S,5R,7aS)-5-Hydroxy-7a-methyl-1-oxooctahydro-1H-inden-4-yl]-3-hydroxypropanoyl-CoA. (2E)-3-[(3aS,4S,5R,7aS)-5-Hydroxy-7a-methyl-1-oxooctahydro-1H-inden-4-yl]prop-2-enoyl-CoA + H2O <=> 3-[(3aS,4S,5R,7aS)-5-Hydroxy-7a-methyl-1-oxooctahydro-1H-inden-4-yl]-3-hydroxypropanoyl-CoA (R13477, EC 4.2.1.-). Catalysed by enoyl-CoA hydratase: PS467_10240, PS467_39065.
  3-[(3aS,4S,5R,7aS)-5-Hydroxy-7a-methyl-1-oxooctahydro-1H-inden-4-yl]-3-oxopropanoyl-CoA <=> (3aS,4S,5R,7aS)-5-Hydroxy-7a-methyl-1-oxooctahydro-1H-indene-4-carboxyl-CoA + Acetyl-CoA. 3-[(3aS,4S,5R,7aS)-5-Hydroxy-7a-methyl-1-oxooctahydro-1H-inden-4-yl]-3-oxopropanoyl-CoA + CoA <=> (3aS,4S,5R,7aS)-5-Hydroxy-7a-methyl-1-oxooctahydro-1H-indene-4-carboxyl-CoA + Acetyl-CoA (R13479, EC 2.3.1.16). Catalysed by acetyl-CoA acyltransferase: PS467_08140, PS467_08620, PS467_13320, PS467_30780.
  (3aS,4S,5R,7aS)-5-Hydroxy-7a-methyl-1-oxooctahydro-1H-indene-4-carboxyl-CoA <=> (7aS)-7a-Methyl-1,5-dioxo-2,3,5,6,7,7a-hexahydro-1H-indene-4-carboxyl-CoA (R13480). Catalysed by hydroxylacyl dehydrogenase: PS467_08150; acyl-CoA dehydrogenase: PS467_08135.
  (3R)-2-(2-carboxyethyl)-3-methyl-6-oxocyclohex-1-ene-1-carboxyl-CoA <=> 9-Carboxy-6-methyl-3,7-dioxononanoyl-CoA. (3R)-2-(2-carboxyethyl)-3-methyl-6-oxocyclohex-1-ene-1-carboxyl-CoA + H2O <=> 9-Carboxy-6-methyl-3,7-dioxononanoyl-CoA (R13482, EC 4.1.-.-). Catalysed by COCHEA-CoA hydrolase alpha subunit: PS467_08125; COCHEA-CoA hydrolase beta subunit: PS467_08130.
  9-Carboxy-6-methyl-3,7-dioxononanoyl-CoA <=> 7-Carboxy-4-methyl-5-oxoheptanoyl-CoA. 9-Carboxy-6-methyl-3,7-dioxononanoyl-CoA + CoA <=> 7-Carboxy-4-methyl-5-oxoheptanoyl-CoA + Acetyl-CoA (R13483, EC 2.3.1.16). Catalysed by acetyl-CoA acyltransferase: PS467_08140, PS467_08620, PS467_13320, PS467_30780.

Other genes on the map
  PS467_32850: CaiB/BaiF CoA-transferase family protein [K01796; EC 5.1.99.4]
  PS467_05730: 2Fe-2S iron-sulfur cluster-binding protein [K04755]
  PS467_13185: MaoC/PaaZ C-terminal domain-containing protein [K28218; EC 4.2.1.-]
  PS467_24495: acyl-CoA dehydrogenase family protein [K28222; EC 1.3.99.-]
  PS467_08115: SDR family oxidoreductase [K28225; EC 1.1.-.-]
  PS467_08120: enoyl-CoA hydratase family protein [K28227; EC 4.1.-.-]
  PS467_08160: acyl-CoA dehydrogenase family protein [K28230; EC 1.3.99.-]
  PS467_08165: acyl-CoA/acyl-ACP dehydrogenase [K28231; EC 1.3.99.-]
  PS467_08155: enoyl-CoA hydratase [K28232; EC 4.2.1.-]

Modules complete in this genome
  Ectoine biosynthesis, aspartate => ectoine (M00033)
  Pentose phosphate pathway (Pentose phosphate cycle) (M00004)
  Pentose phosphate pathway, oxidative phase, glucose-6P => ribulose-5P (M00006)
  Pentose phosphate pathway, non-oxidative phase, fructose-6P => ribose-5P (M00007)
  Assimilatory sulfate reduction, sulfate => H2S (M00176)
  Dissimilatory nitrate reduction, nitrate => ammonia (M00530)
  Benzoate degradation, benzoate => catechol / methylbenzoate => methylcatechol (M00551)
  Phosphate acetyltransferase-acetate kinase pathway, acetyl-CoA => acetate (M00579)
  CAM (Crassulacean acid metabolism), dark (M00168)
  Lysine degradation, bacteria, L-lysine => glutarate => succinate/acetyl-CoA (M00957)
